E. coli iJR904 (bioasp/meneco-pp): Glutamate metabolism
Organism: an organism or community that the file does not name
5 reactions.
The model file names no subsystems; reactions are grouped by the subsystem or pathway that their identifiers have in BiGG, VMH, KEGG or MetaCyc, so a group may be only a fragment of its pathway.

1. Glutaminase (GLUNpp), EC 1.4.1.13, 1.4.7.1, 3.5.1.2
   gln-L + H2O -> Ammonium + glu-L  (periplasm)

2. Glutamine synthetase (GLNS), EC 6.3.1.2
   ATP C10H12N5O13P3 + glu-L + Ammonium -> ADP C10H12N5O10P2 + H+ + Phosphate + gln-L  (cytosol)

3. Glutaminase (GLUN), EC 1.4.1.13, 1.4.7.1, 3.5.1.2
   gln-L + H2O -> glu-L + Ammonium  (cytosol)

4. Glutamate Decarboxylase (GLUDC), EC 4.1.1.15
   glu-L + H+ -> CO2 + 4-Aminobutanoate  (cytosol)

5. Glutamate synthase (NADPH) (GLUSy), EC 1.4.1.13
   2-Oxoglutarate + gln-L + H+ + NADPH -> NADP+ + 2 glu-L  (cytosol)